AGORA2 Klebsiella pneumoniae subsp pneumoniae DSM 30104: Arginine and proline metabolism
Organism: Klebsiella pneumoniae subsp pneumoniae DSM 30104
47 reactions and 114 genes.
Reactions are grouped by the subsystem they have in other AGORA2 strains.

1. 1-Pyrroline-4-hydroxy-2-carboxylate aminohydrolase (decyclizing) (1P4H2CBXLAH), EC 3.5.4.22
   1-Pyrroline-4-hydroxy-2-carboxylate + Water + proton <-> 2,5-Dioxopentanoate + Ammonium  (cytoplasm)
   Genes: UUU_RS0115625 or WP_004147205.1

2. trans-4-Hydroxy-L-proline 2-epimerase (4HPROI), EC 5.1.1.8
   trans-4-hydroxy-L-proline <-> cis-4-Hydroxy-D-proline  (cytoplasm)
   Genes: WP_002912648.1

3. 5-deoxyadenosine nuclosidase (5DOAN)
   5-Deoxyadenosine + Water -> 5-deoxyribose + Adenine  (cytoplasm)

4. acetylglutamate kinase (ACGK), EC 2.7.2.8
   N-acetyl-L-glutamate(2-) + ATP -> N-acetyl-L-gamma-glutamyl phosphate(3-) + ADP  (cytoplasm)
   Genes: UUU_RS0126040 or WP_004177966.1 or UUU_RS0126040 or WP_004177966.1

5. N-acetylornithine carbamoyltransferase (ACOCT), EC 2.1.3.9
   N(2)-acetyl-L-ornithine + Carbamoyl phosphate -> N-Acetyl-L-citrulline + hydrogenphosphate  (cytoplasm)
   Genes: WP_023282274.1 or WP_004149269.1 or UUU_RS08980 or WP_032443807.1 or WP_032447188.1 or WP_004147959.1 or UUU_RS04860 or WP_002895757.1 or UUU_RS03405 or WP_002895753.1

6. Trans-aconitate methyltransferase (ACONMT), EC 2.1.1.144
   trans-Aconitate + S-Adenosyl-L-methionine -> E-3-carboxy-2-pentenedioate 6-methyl ester + S-Adenosyl-L-homocysteine  (cytoplasm)
   Genes: WP_025861915.1 or UUU_RS0118905

7. S-Adenosyl-L-methionine:[myelin-basic-protein]-arginine N-omega methyltransferase (MBPAOMT)
   S-Adenosyl-L-methionine + [Myeline basic protein] L-arginine <-> S-Adenosyl-L-homocysteine + proton + [Myeline basic protein] N(omega)-methyl-L-arginine  (cytoplasm)
   Genes: WP_002894756.1 or WP_004151753.1

8. acetylornithine transaminase (ACOTA), EC 2.6.1.11
   N(2)-acetyl-L-ornithine + 2-Oxoglutarate <-> 2-acetamido-5-oxopentanoate + L-glutamate  (cytoplasm)
   Genes: WP_032443865.1 or UUU_RS02480

9. glutamate 5-kinase (GLU5K), EC 2.7.2.11
   ATP + L-glutamate -> ADP + L-Glutamate 5-phosphate  (cytoplasm)
   Genes: UUU_RS11280 or WP_004144574.1 or WP_004149614.1 or UUU_RS06415

10. Glutamate-5-semialdehyde dehydrogenase, reversible (G5SDr), EC 1.2.1.41
   L-Glutamate 5-phosphate + proton + Nicotinamide adenine dinucleotide phosphate - reduced <-> L-Glutamate 5-semialdehyde + Nicotinamide adenine dinucleotide phosphate + hydrogenphosphate  (cytoplasm)
   Genes: UUU_RS11285

11. Adenosylmethionine Decarboxylase (ADMDC), EC 4.1.1.50
   S-Adenosyl-L-methionine + proton -> S-Adenosylmethioninamine + Carbon dioxide  (cytoplasm)
   Genes: UUU_RS0114855

12. allophanate hydrolase (ALPHNH), EC 3.5.1.54
   Allophanate + Water + 3 proton -> 2 Carbon dioxide + 2 Ammonium  (cytoplasm)
   Genes: UUU_RS10055 and UUU_RS0116515

13. amidase (AMID), EC 3.5.1.4
   4-Guanidinobutanamide + Water -> 4-Guanidinobutanoate + Ammonium  (cytoplasm)
   Genes: UUU_RS0116375 or UUU_RS0115185

14. 4-Guanidinobutanoate amidinohydrolase (4GBTAH)
   4-Guanidinobutanoate + Water <-> 4-Aminobutanoate + Urea  (cytoplasm)
   Genes: UUU_RS10320 or UUU_RS02470 or WP_025861255.1 or WP_004147550.1

15. L-Arginine:glycine amidinotransferase (ARGAMDTR)
   4-Aminobutanoate + L-arginine <-> 4-Guanidinobutanoate + Ornithine  (cytoplasm)
   Genes: UUU_RS0126025 or UUU_RS08985 or WP_002887897.1 or UUU_RS04865 or WP_004147958.1 or WP_025862051.1 or UUU_RS0114550

16. urease (UREA), EC 3.5.1.5
   Water + 2 proton + Urea -> Carbon dioxide + 2 Ammonium  (cytoplasm)
   Genes: ((UUU_RS03155 or UUU_RS03570) and (UUU_RS0123955 or UUU_RS03575) and (UUU_RS03580 or UUU_RS0123950)) or ((WP_004149718.1 or WP_004174349.1 or UUU_RS0123945 or UUU_RS03555) and (WP_016532672.1 or UUU_RS0123440 or WP_004889850.1 or UUU_RS0123965) and (WP_004149717.1 or UUU_RS0123970 or UUU_RS03560 or WP_002916877.1) and (UUU_RS0123960 or UUU_RS03565 or WP_004900479.1))

17. amidase (AMID2), EC 3.5.1.4
   Water + 2-Phenylacetamide -> Ammonium + phenylacetate  (cytoplasm)
   Genes: UUU_RS0115185 or UUU_RS0116375

18. amidase (AMID4), EC 3.5.1.4
   Acetamide + Water -> Acetate + Ammonium  (cytoplasm)
   Genes: UUU_RS0116375 or UUU_RS0115185

19. amidase (AMID5), EC 3.5.1.4
   Acrylamide + Water -> acrylate + Ammonium  (cytoplasm)
   Genes: UUU_RS0115185 or UUU_RS0116375

20. arginine decarboxylase (ARGDC), EC 4.1.1.19
   L-arginine + proton -> agmatinium(2+) + Carbon dioxide  (cytoplasm)
   Genes: UUU_RS03355 or WP_004149805.1

21. agmatinase (AGMT), EC 3.5.3.11
   agmatinium(2+) + Water -> Putrescine + Urea  (cytoplasm)
   Genes: UUU_RS03360 or WP_002916572.1 or WP_004145693.1

22. Spermidine:putrescine 4-aminobutyltransferase (PSCNABT)
   Putrescine + Spermidine <-> trimethylenediaminium + Homospermidine  (cytoplasm)
   Genes: WP_004150388.1 or UUU_RS01145

23. Putrescine:putrescine 4-aminobutyltransferase (ammonia-forming) (PTRCABT)
   2 Putrescine <-> Homospermidine + Ammonium  (cytoplasm)
   Genes: WP_004150388.1 or UUU_RS01145

24. Putrescine Transaminase (PTRCTA), EC 2.6.1.29
   2-Oxoglutarate + Putrescine -> 4-Aminobutanal + L-glutamate  (cytoplasm)
   Genes: UUU_RS03070

25. Arginine racemase (ARGR)
   L-arginine <-> D-arginine  (cytoplasm)
   Genes: UUU_RS05075 or UUU_RS00830

26. Arginine succinyltransferase (AST), EC 2.3.1.109
   L-arginine + Succinyl-CoA -> Coenzyme A + proton + N2-Succinyl-L-arginine  (cytoplasm)
   Genes: UUU_RS08670 or WP_002901491.1 or UUU_RS08155 or WP_002902981.1

27. Succinylarginine dihydrolase (SADH), EC 2.6.1.69
   2 Water + 2 proton + N2-Succinyl-L-arginine -> Carbon dioxide + 2 Ammonium + N2-Succinyl-L-ornithine  (cytoplasm)
   Genes: UUU_RS08150 or WP_004148240.1 or UUU_RS08660 or WP_004148086.1

28. Succinylornithine transaminase (SOTA), EC 2.6.1.81
   2-Oxoglutarate + N2-Succinyl-L-ornithine -> L-glutamate + N2-Succinyl-L-glutamate 5-semialdehyde  (cytoplasm)
   Genes: UUU_RS08675 or UUU_RS0118470

29. Succinylglutamic semialdehyde dehydrogenase (SGSAD), EC 1.2.1.71
   Water + Nicotinamide adenine dinucleotide + N2-Succinyl-L-glutamate 5-semialdehyde -> 2 proton + Nicotinamide adenine dinucleotide - reduced + N2-Succinyl-L-glutamate  (cytoplasm)
   Genes: UUU_RS0118475 or UUU_RS08665

30. Succinylglutamate desuccinylase (SGDS), EC 3.5.1.96
   Water + N2-Succinyl-L-glutamate -> L-glutamate + Succinate  (cytoplasm)
   Genes: WP_004148087.1 or WP_025862301.1 or UUU_RS08655 or UUU_RS08145 or WP_025862301.1 or WP_004148087.1 or UUU_RS08655 or UUU_RS08145

31. Creatinine iminohydrolase (CRTNIH)
   creatinine + Water + proton <-> N-Methylhydantoin + Ammonium  (cytoplasm)
   Genes: WP_002901778.1 or UUU_RS0118105

32. L-Erythro-4-Hydroxyglutamate:2-Oxoglutarate Aminotransferase (EHGLAT), EC 2.6.1.1
   2-Oxoglutarate + erythro-4-hydroxy-L-glutamate(1-) -> 4-hydroxy-2-oxoglutarate(2-) + L-glutamate  (cytoplasm)
   Genes: UUU_RS10510 or UUU_RS10515 or UUU_RS09405 or UUU_RS10910 or UUU_RS08335

33. 2-dehydro-3-deoxy-phosphogluconate aldolase (DDPGA), EC 4.1.2.14
   4-hydroxy-2-oxoglutarate(2-) <-> glyoxylate + Pyruvate  (cytoplasm)
   Genes: ((UUU_RS0113895 or UUU_RS0120705) and UUU_RS0120705) or UUU_RS0113895 or UUU_RS0120705

34. gamma-glutamyl-gamma aminobutyric acid dehydrogenase (GGGABADr), EC 1.2.1.-
   gamma-glutamyl-gamma-butyraldehyde + Water + Nicotinamide adenine dinucleotide phosphate <-> gamma-glutamyl-gamma aminobutyric acid + 2 proton + Nicotinamide adenine dinucleotide phosphate - reduced  (cytoplasm)
   Genes: UUU_RS0117225 or WP_002913227.1 or WP_002920570.1 or UUU_RS07530 or WP_032443886.1 or UUU_RS02355

35. Gamma-glutamyl-gamma aminobutyric acid dehydrogenase, NAD (GGGABARr), EC 1.2.1.-
   gamma-glutamyl-gamma-butyraldehyde + Water + Nicotinamide adenine dinucleotide <-> gamma-glutamyl-gamma aminobutyric acid + 2 proton + Nicotinamide adenine dinucleotide - reduced  (cytoplasm)
   Genes: UUU_RS0117225 or UUU_RS02355 or WP_032443886.1 or WP_002920570.1 or WP_002913227.1 or UUU_RS07530

36. methylthioadenosine nucleosidase (MTAN), EC 3.2.2.16
   5-Methylthioadenosine + Water -> 5-Methylthio-D-ribose + Adenine  (cytoplasm)
   Genes: UUU_RS0115005 and UUU_RS0115005

37. 5-methylthioribose kinase (MTRK), EC 2.7.1.100
   5-Methylthio-D-ribose + ATP -> 5-Methylthio-5-deoxy-D-ribose 1-phosphate + ADP + proton  (cytoplasm)
   Genes: UUU_RS0116300

38. 5-Methylthioribose-1-Phosphate Isomerase (MTRI), EC 5.3.1.23
   5-Methylthio-5-deoxy-D-ribose 1-phosphate <-> 5-Methylthio-5-deoxy-D-ribulose 1-phosphate  (cytoplasm)
   Genes: UUU_RS10335

39. 5-Methylthio-5-Deoxy-D-Ribulose 1-Phosphate Dehydratase (MDRPD), EC 4.2.1.109
   5-Methylthio-5-deoxy-D-ribulose 1-phosphate -> 2,3-diketo-5-methylthio-1-phosphopentane + Water  (cytoplasm)
   Genes: UUU_RS0116315

40. L-ProlineNADP+ 5-oxidoreductase (P5CRyr), EC 1.5.1.2
   Nicotinamide adenine dinucleotide phosphate + L-proline <-> 1-Pyrroline-5-carboxylate + 2 proton + Nicotinamide adenine dinucleotide phosphate - reduced  (cytoplasm)
   Genes: WP_023341086.1 or UUU_RS0115510

41. L-ProlineNAD+ 5-Oxidoreductase (PRO1x), EC 1.5.1.2, 1.5.99.8
   Nicotinamide adenine dinucleotide + L-proline -> 1-Pyrroline-5-carboxylate + 2 proton + Nicotinamide adenine dinucleotide - reduced  (cytoplasm)
   Genes: WP_023341086.1 or UUU_RS0115510

42. Proline Dehydrogenase (PROD2), EC 1.5.-.-, 1.5.99.8
   Flavin adenine dinucleotide oxidized + L-proline -> 1-Pyrroline-5-carboxylate + Flavin adenine dinucleotide reduced + proton  (cytoplasm)
   Genes: UUU_RS09210

43. Proline dehydrogenase (trans-4-Hydroxy-L-proline) (PROD3), EC 1.5.99.8
   trans-4-hydroxy-L-proline + Flavin adenine dinucleotide oxidized <-> L-1-Pyrroline-3-hydroxy-5-carboxylate + Flavin adenine dinucleotide reduced + proton  (cytoplasm)
   Genes: UUU_RS09210

44. Glutathionylspermidine amidase (GSPMDA), EC 3.5.1.78
   Glutathionylspermidine + Water -> Reduced glutathione + Spermidine  (cytoplasm)
   Genes: UUU_RS03260 or UUU_RS12175

45. Glutathionylspermidine synthetase (GSPMDS), EC 6.3.1.8
   ATP + Reduced glutathione + Spermidine -> ADP + Glutathionylspermidine + proton + hydrogenphosphate  (cytoplasm)
   Genes: UUU_RS03260

46. Spermidine acetyltransferase (SPMDAT1), EC 2.3.1.57
   Acetyl-CoA + Spermidine -> N(1)-acetylspermidinium(2+) + Coenzyme A + proton  (cytoplasm)
   Genes: UUU_RS0118675

47. Spermidine acetyltransferase (N8) (SPMDAT2), EC 2.3.1.57, 2.6.1.29
   Acetyl-CoA + Spermidine -> Coenzyme A + proton + N(8)-acetylspermidinium(2+)  (cytoplasm)
   Genes: UUU_RS0118675